Vitamin B6 metabolism in an organism or community that the file does not name
Subsystem of bin42.fa_assembly.RAST.mdl (vicru93/Community-scale-metabolic-modelling-in-AD), a genome-scale metabolic model of an organism or community that the file does not name. It holds 4 reactions and 5 genes.
The model file names no subsystems; reactions are grouped by the subsystem or pathway that their identifiers have in BiGG, VMH, KEGG or MetaCyc, so a group may be only a fragment of its pathway.

- H2O + 4-(Phosphonooxy)-threonine → Phosphate + 4-Hydroxy-L-threonine in the cytosol. O-Phospho-4-hydroxy-L-threonine phospho-lyase (adding water) (EC 4.2.3.1), encoded by bin42.fa_assembly.RAST.CDS.699 and bin42.fa_assembly.RAST.CDS.699_mRNA.
- 2-Oxoglutarate + 4-(Phosphonooxy)-threonine ⇌ L-Glutamate + 2-Oxo-3-hydroxy-4-phosphobutanoate in the cytosol. O-Phospho-4-hydroxy-L-threonine:2-oxoglutarate aminotransferase (EC 2.6.1.52), encoded by bin42.fa_assembly.RAST.CDS.451 and bin42.fa_assembly.RAST.CDS.451_mRNA.
- L-Glutamine + Glyceraldehyde3-phosphate + D-Ribulose5-phosphate → 3 H2O + Phosphate + Pyridoxal phosphate + L-Glutamate + H+ in the cytosol. Pyridoxal 5-phosphate synthase, no gene assigned.
- H2O + Pyridoxal phosphate → Phosphate + Pyridoxal in the cytosol. pyridoxal-5'-phosphate phosphohydrolase (EC 3.1.3.74), encoded by bin42.fa_assembly.RAST.CDS.393.

Genes: bin42.fa_assembly.RAST.CDS.393, bin42.fa_assembly.RAST.CDS.699, bin42.fa_assembly.RAST.CDS.699_mRNA, bin42.fa_assembly.RAST.CDS.451, bin42.fa_assembly.RAST.CDS.451_mRNA